Cyanoamino acid metabolism in Streptococcus pyogenes Alab49
Subsystem of Path2Models BMID000000142060, a genome-scale metabolic model of Streptococcus pyogenes Alab49. It holds 3 reactions and 3 genes.
The model assigns no subsystems; reactions are grouped by the KEGG pathway of their KEGG reaction, so a group may be only a fragment of its pathway. Arrows are two-way because the pipeline did not curate directions.

- (6R)-5,10-methylenetetrahydrofolate + H2O + glycine <=> L-serine + (6S)-5,6,7,8-tetrahydrofolate in the intracellular. 5,10-Methylenetetrahydrofolate:glycine hydroxymethyltransferase (EC 2.1.2.1), encoded by SPYALAB49_000864.
- H(+) + diphosphate(3-) + AMP + L-asparagine zwitterion <=> NH4(+) + ATP + L-aspartate(1-) in the intracellular. L-aspartate:ammonia ligase (AMP-forming) (EC 6.3.1.1, 6.3.5.4), encoded by SPYALAB49_001250 or SPYALAB49_001509.
- NH4(+) + L-aspartate(1-) <=> L-asparagine zwitterion + H2O in the intracellular. L-Asparagine amidohydrolase (EC 3.5.1.1, 3.5.1.38, 3.5.5.4), encoded by SPYALAB49_001509 or SPYALAB49_001250.